One subsystem of GCF_002221705.2 (pascalaldo/bigg_models_data), a genome-scale metabolic model of an organism or community that the file does not name: 9 reactions and 11 genes.
The model file names no subsystems; reactions are grouped by the subsystem or pathway that their identifiers have in BiGG, VMH, KEGG or MetaCyc, so a group may be only a fragment of its pathway.

reaction | equation | compartment | EC | gene rule | PMID
6PHBG_2 | Cellobiose 6 phosphate C12H21O14P + H2O -> D-Glucose 6-phosphate + D-Glucose + 2 H+ | cytosol | - | CLOINNGCF_002221705_02335 or CLOINNGCF_002221705_06710 or CLOINNGCF_002221705_08410 or CLOINNGCF_002221705_11210 | -
Beta-fructofuranosidase | H2O + Alpha,alpha'-Trehalose 6-phosphate <-> D-Fructose + D-Glucose 6-phosphate | cytosol | - | CLOINNGCF_002221705_14125 | -
Maltose 6  phosphate glucosidase | H2O + Maltose 6'-phosphate <-> D-Glucose 6-phosphate + D-Glucose | cytosol | 3.2.1.122 | CLOINNGCF_002221705_11210 or CLOINNGCF_002221705_14125 | -
Beta-glucosidase | Cellobiose + H2O <-> 2 D-Glucose | cytosol | 3.2.1.21, 3.2.1.74 | CLOINNGCF_002221705_13720 | -
Beta-glucoside kinase | ATP + Cellobiose + H2O -> ADP + D-Glucose 6-phosphate + D-Glucose + H+ | cytosol | - | CLOINNGCF_002221705_17405 | -
FFSD_2 | H2O + Sucrose 6-phosphate -> Beta-D-fructose + D-Glucose 6-phosphate | cytosol | - | CLOINNGCF_002221705_21200 | -
Alpha glucosidase | H2O + Maltose -> 2 D-Glucose | cytosol | 3.2.1.20 | CLOINNGCF_002221705_09205 | -
MNXR86162 | Maltose + Phosphate -> H2O + Maltose 6'-phosphate | cytosol | - | CLOINNGCF_002221705_09200 | -
PGMT_2 | Beta D Glucose 1 phosphate -> D-Glucose 6-phosphate | cytosol | - | CLOINNGCF_002221705_01915 | -

Subsystem: Starch and sucrose metabolism